Butanoate metabolism - Escherichia coli O8 IAI1 (commensal)
KEGG pathway ecr00650
Organism: Escherichia coli O8 IAI1 (commensal) (Prokaryotes > Bacteria > Enterobacteria > Escherichia)
Projected from a reference pathway through KEGG orthologs, so not all of it need apply to this organism.
Class: Metabolism > Carbohydrate metabolism

## GABA (gamma-Aminobutyrate) shunt (module M00027, complete in this genome)
Step 1: L-Glutamate => 4-Aminobutanoate. L-Glutamate <=> 4-Aminobutanoate + CO2 (R00261, EC 4.1.1.15). Catalysed by glutamate decarboxylase: gadB (ECIAI1_1503), gadA (ECIAI1_3667).
Step 2: 4-Aminobutanoate <=> Succinate semialdehyde. 4-Aminobutanoate + 2-Oxoglutarate <=> Succinate semialdehyde + L-Glutamate (R01648, EC 2.6.1.19). Catalysed by 4-aminobutyrate aminotransferase: puuE (ECIAI1_1327); 4-aminobutyrate aminotransferase / (S)-3-amino-2-methylpropionate transaminase / 5-aminovalerate transaminase: gabT (ECIAI1_2758).
Step 3: Succinate semialdehyde => Succinate. Succinate semialdehyde + NAD+ + H2O <=> Succinate + NADH + H+ (R00713, EC 1.2.1.16, 1.2.1.24). Catalysed by succinate-semialdehyde dehydrogenase / glutarate-semialdehyde dehydrogenase: gabD (ECIAI1_2757); succinate-semialdehyde dehydrogenase: yneI (ECIAI1_1537). Alternatively: Succinate semialdehyde + NADP+ + H2O <=> Succinate + NADPH + H+ (R00714, EC 1.2.1.16, 1.2.1.79). Catalysed by succinate-semialdehyde dehydrogenase / glutarate-semialdehyde dehydrogenase: gabD; succinate-semialdehyde dehydrogenase: yneI.

## Further reactions
  Acetyl-CoA <=> Acetoacetyl-CoA. 2 Acetyl-CoA <=> CoA + Acetoacetyl-CoA (R00238, EC 2.3.1.9). Catalysed by acetyl-CoA C-acetyltransferase: ECIAI1_1489, yqeF (ECIAI1_2954).
  Acetoacetate <=> (R)-3-Hydroxybutanoate. (R)-3-Hydroxybutanoate + NAD+ <=> Acetoacetate + NADH + H+ (R01361, EC 1.1.1.30). Catalysed by 3-hydroxybutyrate dehydrogenase: ECIAI1_1486.
  Acetoacetate <=> Acetoacetyl-CoA. Succinyl-CoA + Acetoacetate <=> Succinate + Acetoacetyl-CoA (R00410, EC 2.8.3.5). Catalysed by 3-oxoacid CoA-transferase subunit A: scoA (ECIAI1_1491); 3-oxoacid CoA-transferase subunit B: scoB (ECIAI1_1490).
  Acetoacetyl-CoA <=> Acetoacetate. Acetoacetyl-CoA + Acetate <=> Acetoacetate + Acetyl-CoA (R01359, EC 2.8.3.8). Catalysed by acetate CoA-transferase: ydiF (ECIAI1_1747).
  Succinate <=> Fumarate. Quinone + Succinate <=> Hydroquinone + Fumarate (R02164, EC 1.3.5.1). Catalysed by succinate dehydrogenase flavoprotein subunit: sdhA (ECIAI1_0697); succinate dehydrogenase iron-sulfur subunit: sdhB (ECIAI1_0698); succinate dehydrogenase cytochrome b subunit: sdhC (ECIAI1_0695); succinate dehydrogenase membrane anchor subunit: sdhD (ECIAI1_0696); succinate dehydrogenase flavoprotein subunit: frdA (ECIAI1_4391); succinate dehydrogenase iron-sulfur subunit: frdB (ECIAI1_4390); succinate dehydrogenase subunit C: frdC (ECIAI1_4389); succinate dehydrogenase subunit D: frdD (ECIAI1_4388).
  (R)-Malate <=> Pyruvate. (R)-Malate + NAD+ <=> Pyruvate + CO2 + NADH + H+ (R00215, EC 1.1.1.83). Catalysed by tartrate dehydrogenase/decarboxylase / D-malate dehydrogenase: yeaU (ECIAI1_1869).
  Pyruvate => Acetyl-CoA. Acetyl-CoA + Formate <=> CoA + Pyruvate (R00212, EC 2.3.1.54). Catalysed by formate C-acetyltransferase: pflB (ECIAI1_0943), tdcE (ECIAI1_3263).
  Pyruvate => (S)-2-Acetolactate. (S)-2-Acetolactate + CO2 <=> 2 Pyruvate (R00226, EC 2.2.1.6). Catalysed by acetolactate synthase I/II/III large subunit: ilvI (ECIAI1_0077), ilvB (ECIAI1_3847), ilvG (ECIAI1_3955); acetolactate synthase I/III small subunit: ilvH (ECIAI1_0078), ilvN (ECIAI1_3846); acetolactate synthase II small subunit: ilvM (ECIAI1_3956).
  Pyruvate => Acetyl-CoA. 2 Reduced ferredoxin + Acetyl-CoA + CO2 + 2 H+ <=> 2 Oxidized ferredoxin + Pyruvate + CoA (R01196, EC 1.2.7.1). Catalysed by pyruvate-ferredoxin/flavodoxin oxidoreductase: ydbK (ECIAI1_1377).
  Butanal => Butanoyl-CoA. Butanal + CoA + NAD+ <=> Butanoyl-CoA + NADH + H+ (R01172, EC 1.2.1.10). Catalysed by acetaldehyde dehydrogenase / alcohol dehydrogenase: adhE (ECIAI1_1259); acetaldehyde dehydrogenase: mhpF (ECIAI1_0352).
  Butanoyl-CoA <=> Butanoic acid. Butanoyl-CoA + Acetate <=> Butanoic acid + Acetyl-CoA (R01179, EC 2.8.3.8). Catalysed by acetate CoA-transferase: ydiF.
  Crotonoyl-CoA <=> (S)-3-Hydroxybutanoyl-CoA. (S)-3-Hydroxybutanoyl-CoA <=> Crotonoyl-CoA + H2O (R03026, EC 4.2.1.17). Catalysed by enoyl-CoA hydratase: paaF (ECIAI1_1393); 3-hydroxyacyl-CoA dehydrogenase / enoyl-CoA hydratase / 3-hydroxybutyryl-CoA epimerase: yfcX (ECIAI1_2418); 3-hydroxyacyl-CoA dehydrogenase / enoyl-CoA hydratase / 3-hydroxybutyryl-CoA epimerase / enoyl-CoA isomerase: fadB (ECIAI1_4039).
  (S)-3-Hydroxybutanoyl-CoA <=> Acetoacetyl-CoA. (S)-3-Hydroxybutanoyl-CoA + NAD+ <=> Acetoacetyl-CoA + NADH + H+ (R01975, EC 1.1.1.35). Catalysed by 3-hydroxyacyl-CoA dehydrogenase / enoyl-CoA hydratase / 3-hydroxybutyryl-CoA epimerase: yfcX; 3-hydroxyacyl-CoA dehydrogenase / enoyl-CoA hydratase / 3-hydroxybutyryl-CoA epimerase / enoyl-CoA isomerase: fadB.
  (S)-3-Hydroxybutanoyl-CoA <=> Acetoacetyl-CoA. (S)-3-Hydroxybutanoyl-CoA + NADP+ <=> Acetoacetyl-CoA + NADPH + H+ (R01976, EC 1.1.1.157). Catalysed by 3-hydroxybutyryl-CoA dehydrogenase: paaH (ECIAI1_1395), ECIAI1_1488.
  (S)-3-Hydroxybutanoyl-CoA <=> (R)-3-Hydroxybutanoyl-CoA (R03276, EC 5.1.2.3). Catalysed by 3-hydroxyacyl-CoA dehydrogenase / enoyl-CoA hydratase / 3-hydroxybutyryl-CoA epimerase: yfcX; 3-hydroxyacyl-CoA dehydrogenase / enoyl-CoA hydratase / 3-hydroxybutyryl-CoA epimerase / enoyl-CoA isomerase: fadB.
  4-Hydroxybutanoic acid <=> Succinate semialdehyde. 4-Hydroxybutanoic acid + NAD+ <=> Succinate semialdehyde + NADH + H+ (R01644, EC 1.1.1.61). Catalysed by 4-hydroxybutyrate dehydrogenase / sulfolactaldehyde 3-reductase: yihU (ECIAI1_4082).

## Compounds on the reference map, across all species
Pyruvate; Acetyl-CoA; L-Glutamate; 2-Oxoglutarate; Succinate; Succinyl-CoA; Fumarate; Methanol; Butanoyl-CoA; Acetoacetate; Acetone; Succinate semialdehyde; Butanoic acid; Acetoacetyl-CoA; 4-Aminobutanoate; (S)-3-Hydroxy-3-methylglutaryl-CoA; (R)-Malate; Diacetyl; (R)-Acetoin; Crotonoyl-CoA; 4-Hydroxybutanoic acid; (R)-3-Hydroxybutanoate; (S)-3-Hydroxybutanoyl-CoA; Maleic acid; Butanal; (S)-Acetoin; Propan-2-ol; Vinylacetyl-CoA; Glutaconyl-1-CoA; Butanoylphosphate; 2-Hydroxyglutarate; (R,R)-Butane-2,3-diol; (S,S)-Butane-2,3-diol; 2-Hydroxyglutaryl-CoA; (R)-3-Hydroxybutanoyl-CoA; (R)-3-((R)-3-Hydroxybutanoyloxy)butanoate; (S)-2-Acetolactate; 1-Butanol; Poly-beta-hydroxybutyrate; 3-Butynoate; 3-Butyn-1-al; 3-Butyn-1-ol; 4-Hydroxybutyryl-CoA; Methyl acetate; meso-2,3-Butanediol; Propane; Butane

## Modules complete in this genome
  GABA (gamma-Aminobutyrate) shunt (M00027)

## Related pathways
  Glycolysis / Gluconeogenesis; Citrate cycle (TCA cycle); Alanine, aspartate and glutamate metabolism; Arginine and proline metabolism; Pyruvate metabolism; Vitamin B6 metabolism
